A KEGG organism pathway
Organism: Azotobacter chroococcum (Prokaryotes > Bacteria > other Gammaproteobacteria > Azotobacter) (part 8 of 9)
Projected from a reference pathway through KEGG orthologs, so not all of it need apply to this organism.

## Further reactions
  UDP-N-acetylmuramoyl-L-alanyl-D-glutamyl-6-carboxy-L-lysyl-D-alanyl-D-alanine <=> Undecaprenyl-diphospho-N-acetylmuramoyl-L-alanyl-D-glutamyl-meso-2,6-diaminopimeloyl-D-alanyl-D-alanine. UDP-N-acetylmuramoyl-L-alanyl-D-glutamyl-6-carboxy-L-lysyl-D-alanyl-D-alanine + di-trans,poly-cis-Undecaprenyl phosphate <=> UMP + Undecaprenyl-diphospho-N-acetylmuramoyl-L-alanyl-D-glutamyl-meso-2,6-diaminopimeloyl-D-alanyl-D-alanine (R05630, EC 2.7.8.13). Catalysed by phospho-N-acetylmuramoyl-pentapeptide-transferase: mraY (Achr_29430).
  Undecaprenyl-diphospho-N-acetylmuramoyl-L-alanyl-D-glutamyl-meso-2,6-diaminopimeloyl-D-alanyl-D-alanine <=> Undecaprenyl-diphospho-N-acetylmuramoyl-(N-acetylglucosamine)-L-alanyl-D-glutamyl-meso-2,6-diaminopimeloyl-D-alanyl-D-alanine. Undecaprenyl-diphospho-N-acetylmuramoyl-L-alanyl-D-glutamyl-meso-2,6-diaminopimeloyl-D-alanyl-D-alanine + UDP-N-acetyl-alpha-D-glucosamine <=> Undecaprenyl-diphospho-N-acetylmuramoyl-(N-acetylglucosamine)-L-alanyl-D-glutamyl-meso-2,6-diaminopimeloyl-D-alanyl-D-alanine + UDP (R05032, EC 2.4.1.227). Catalysed by UDP-N-acetylglucosamine--N-acetylmuramyl-(pentapeptide) pyrophosphoryl-undecaprenol N-acetylglucosamine transferase: murG (Achr_29400).
  UDP-glucose <=> D-Glucose 1-phosphate. UDP-glucose + H2O <=> UMP + D-Glucose 1-phosphate (R00287, EC 3.6.1.9). Catalysed by nucleoside triphosphate diphosphatase: mazG.
  Sucrose <=> D-Glucose + D-Fructose. Sucrose + H2O <=> D-Fructose + D-Glucose (R00801, EC 3.2.1.10, 3.2.1.20, 3.2.1.26). Catalysed by oligo-1,6-glucosidase: Achr_33080, Achr_39840, Achr_40190, Achr_e950; alpha-glucosidase: aglA-2 (Achr_2380), Achr_39810, Achr_40150; beta-fructofuranosidase: scrB (Achr_40180).
  D-Glucose <=> Sucrose. D-Glucose + Levan <=> Sucrose + Levan (R05140, EC 2.4.1.10). Catalysed by levansucrase: Achr_16320.
  alpha,alpha-Trehalose <=> D-Glucose. alpha,alpha-Trehalose + H2O <=> 2 D-Glucose (R00010, EC 3.2.1.28). Catalysed by alpha,alpha-trehalase: treA (Achr_32920).
  UDP-glucose <=> alpha,alpha'-Trehalose 6-phosphate. UDP-glucose + alpha-D-Glucose 6-phosphate <=> UDP + alpha,alpha'-Trehalose 6-phosphate (R02737, EC 2.4.1.15). Catalysed by trehalose 6-phosphate synthase: otsA (Achr_8340).
  alpha,alpha'-Trehalose 6-phosphate <=> alpha,alpha-Trehalose. alpha,alpha'-Trehalose 6-phosphate + H2O <=> alpha,alpha-Trehalose + Orthophosphate (R02778, EC 3.1.3.12). Catalysed by trehalose 6-phosphate phosphatase: otsB (Achr_8330).
  UDP-glucose <=> Cellulose. UDP-glucose + Cellulose <=> UDP + Cellulose (R02889, EC 2.4.1.12). Catalysed by cellulose synthase (UDP-forming): bcsAB (Achr_35870).
  1,3-beta-D-Glucan <=> D-Glucose. 1,3-beta-D-Glucan + H2O <=> D-Glucose + 1,3-beta-D-Glucan (R00308, EC 3.2.1.58). Catalysed by glucan 1,3-beta-glucosidase: Achr_34060.
  D-Glucarate <=> 5-Dehydro-4-deoxy-D-glucarate. D-Glucarate <=> 5-Dehydro-4-deoxy-D-glucarate + H2O (R02752, EC 4.2.1.40). Catalysed by glucarate dehydratase: gudD (Achr_16400).
  5-Dehydro-4-deoxy-D-glucarate <=> 2,5-Dioxopentanoate. 5-Dehydro-4-deoxy-D-glucarate <=> 2,5-Dioxopentanoate + H2O + CO2 (R02279, EC 4.2.1.41). Catalysed by 5-dehydro-4-deoxyglucarate dehydratase: Achr_16380, Achr_38130.
  D-Glucarate <=> 2-Dehydro-3-deoxy-D-glucarate. D-Glucarate <=> 2-Dehydro-3-deoxy-D-glucarate + H2O (R08056, EC 4.2.1.40). Catalysed by glucarate dehydratase: gudD.
  O-Succinyl-L-homoserine <=> L-Homocysteine. O-Succinyl-L-homoserine + Hydrogen sulfide <=> L-Homocysteine + Succinate (R01288, EC 2.5.1.-). Catalysed by O-succinylhomoserine sulfhydrylase: metZ (Achr_14240).
  Toluate <=> cis-1,2-Dihydroxy-4-methylcyclohexa-3,5-diene-1-carboxylate. Toluate + Oxygen + NADPH + H+ <=> cis-1,2-Dihydroxy-4-methylcyclohexa-3,5-diene-1-carboxylate + NADP+ (R05291, EC 1.14.12.-). Catalysed by benzoate/toluate 1,2-dioxygenase subunit alpha: benA; benzoate/toluate 1,2-dioxygenase subunit beta: benB; benzoate/toluate 1,2-dioxygenase reductase component: benC.
  cis-1,2-Dihydroxy-4-methylcyclohexa-3,5-diene-1-carboxylate <=> 4-Methylcatechol. cis-1,2-Dihydroxy-4-methylcyclohexa-3,5-diene-1-carboxylate + NADP+ <=> 4-Methylcatechol + CO2 + NADPH + H+ (R05293, EC 1.3.1.67). Catalysed by dihydroxycyclohexadiene carboxylate dehydrogenase: benD.
  4-Hydroxybenzoyl-CoA <=> 4-Hydroxybenzoate. 4-Hydroxybenzoyl-CoA + H2O <=> 4-Hydroxybenzoate + CoA (R01301, EC 3.1.2.23). Catalysed by 4-hydroxybenzoyl-CoA thioesterase: ybgC (Achr_12920).
  3-Hydroxyanthranilate <=> Cinnavalininate. 2 3-Hydroxyanthranilate + 4 Oxygen <=> Cinnavalininate + 2 Superoxide + 2 Hydrogen peroxide + 2 H+ (R02670, EC 1.11.1.21, 1.11.1.6). Catalysed by catalase: Achr_23810, Achr_37270; catalase-peroxidase: katG.
  Nicotinate D-ribonucleotide <=> Nicotinate. Nicotinate D-ribonucleotide + Diphosphate + ADP + Orthophosphate <=> Nicotinate + 5-Phospho-alpha-D-ribose 1-diphosphate + ATP + H2O + H+ (R01724, EC 6.3.4.21). Catalysed by nicotinate phosphoribosyltransferase: Achr_5220.
  Nicotinate <=> Nicotinamide. Nicotinamide + H2O <=> Nicotinate + Ammonia (R01268, EC 3.5.1.19). Catalysed by nicotinamidase/pyrazinamidase: pncA (Achr_5230).
  Nicotinate D-ribonucleotide <=> Deamino-NAD+. Deamino-NAD+ + H2O <=> AMP + Nicotinate D-ribonucleotide (R03004, EC 3.6.1.22, 3.6.1.9). Catalysed by NAD+ diphosphatase: nudC (Achr_22530); nucleoside triphosphate diphosphatase: mazG.
  Nicotinate D-ribonucleotide <=> Nicotinate D-ribonucleoside. Nicotinate D-ribonucleotide + H2O <=> Nicotinate D-ribonucleoside + Orthophosphate (R03346, EC 3.1.3.5). Catalysed by 5'-nucleotidase: Achr_500; 5'/3'-nucleotidase: surE.
  NAD+ <=> NADP+. ATP + NAD+ <=> ADP + NADP+ (R00104, EC 2.7.1.23). Catalysed by NAD+ kinase: ppnK (Achr_14330).
  NAD+ <=> NADP+. NADPH + NAD+ <=> NADP+ + NADH (R00112, EC 1.6.1.1). Catalysed by NAD(P) transhydrogenase: sthA (Achr_28170).
  NAD+ <=> Nicotinamide. NAD+ + Histone N6-acetyl-L-lysine + H2O <=> Nicotinamide + Histone-L-lysine + O-Acetyl-ADP-ribose + H+ (R10633, EC 2.3.1.286). Catalysed by NAD-dependent protein deacetylase/lipoamidase: Achr_16100, Achr_16140.
  NAD+ <=> Nicotinamide. NAD+ + Protein N6-acetyl-L-lysine + H2O <=> Nicotinamide + Protein lysine + O-Acetyl-ADP-ribose + H+ (R10634, EC 2.3.1.286). Catalysed by NAD-dependent protein deacetylase/lipoamidase: Achr_16100, Achr_16140.
  NAD+ <=> NADP+. NADPH + NAD+ + H+ <=> NADP+ + NADH + H+ (R13176, EC 7.1.1.1). Catalysed by proton-translocating NAD(P)+ transhydrogenase subunit alpha: Achr_1730, Achr_1740; proton-translocating NAD(P)+ transhydrogenase subunit beta: Achr_1720.
  dGDP <=> dGTP. dGTP + Pyruvate <=> dGDP + Phosphoenolpyruvate (R01858, EC 2.7.1.40). Catalysed by pyruvate kinase: Achr_11860, pykA-1.
  dGDP <=> dGMP. ATP + dGMP <=> ADP + dGDP (R02090, EC 2.7.4.8). Catalysed by guanylate kinase: Achr_38690.
  dCDP <=> dCMP. ATP + dCMP <=> ADP + dCDP (R01665, EC 2.7.4.25). Catalysed by CMP/dCMP kinase: cmk.
  4-Methyl-2-oxopentanoate <=> L-Leucine. L-Leucine + H2O + NAD+ <=> 4-Methyl-2-oxopentanoate + Ammonia + NADH + H+ (R01088, EC 1.4.1.9). Catalysed by leucine dehydrogenase: Achr_31400.
  Links Enzyme N6-(lipoyl)lysine + 4-Methyl-2-oxopentanoate and [Dihydrolipoyllysine-residue (2-methylpropanoyl)transferase] S-(3-methylbutanoyl)dihydrolipoyllysine. 4-Methyl-2-oxopentanoate + Enzyme N6-(lipoyl)lysine <=> [Dihydrolipoyllysine-residue (2-methylpropanoyl)transferase] S-(3-methylbutanoyl)dihydrolipoyllysine + CO2 (R01702, EC 1.2.4.4). Catalysed by 2-oxoisovalerate dehydrogenase E1 component subunit alpha: Achr_31390; 2-oxoisovalerate dehydrogenase E1 component subunit beta: Achr_31380.
  GDP-mannose <=> GDP-D-mannuronate. GDP-mannose + H2O + 2 NAD+ <=> GDP-D-mannuronate + 2 NADH + 2 H+ (R00880, EC 1.1.1.132). Catalysed by GDP-mannose 6-dehydrogenase: algD (Achr_31180).
  GDP-D-mannuronate <=> (beta-D-Mannuronate)n. GDP-D-mannuronate + (beta-D-Mannuronate)n <=> (beta-D-Mannuronate)n + GDP (R08692, EC 2.4.1.33). Catalysed by mannuronan synthase: alg8 (Achr_31190); mannuronan synthase: alg44 (Achr_31200).
  (beta-D-Mannuronate)n <=> (Alginate)n (R08693, EC 5.1.3.37). Catalysed by mannuronan 5-epimerase: algG (Achr_31230).
  (Alginate)n <=> Oligouronide with 4-deoxy-alpha-L-erythro-hex-4-enopyranuronosyl group (R03706, EC 4.2.2.3). Catalysed by poly(beta-D-mannuronate) lyase: algL (Achr_31250).
  L-Alanine <=> Pyruvate. L-Alanine + NAD+ + H2O <=> Pyruvate + Ammonia + NADH + H+ (R00396, EC 1.4.1.1). Catalysed by alanine dehydrogenase: Achr_5650.
  L-Alanine <=> D-Alanine (R00401, EC 5.1.1.1). Catalysed by alanine racemase: alr (Achr_33460), dadX (Achr_37320).
  (1R,6S)-1,6-Dihydroxycyclohexa-2,4-diene-1-carboxylate <=> Benzoate. Benzoate + NADPH + H+ + Oxygen <=> (1R,6S)-1,6-Dihydroxycyclohexa-2,4-diene-1-carboxylate + NADP+ (R05622, EC 1.14.12.10). Catalysed by benzoate/toluate 1,2-dioxygenase subunit alpha: benA; benzoate/toluate 1,2-dioxygenase subunit beta: benB; benzoate/toluate 1,2-dioxygenase reductase component: benC.
  2,3-Dihydroxytoluene <=> 2-Hydroxy-6-keto-2,4-heptadienoate. 2,3-Dihydroxytoluene + Oxygen <=> 2-Hydroxy-6-keto-2,4-heptadienoate (R04089, EC 1.13.11.2). Catalysed by catechol 2,3-dioxygenase: xylE.
  Formate <=> CO2. Formate + NAD+ <=> H+ + CO2 + NADH (R00519, EC 1.17.1.9). Catalysed by formate dehydrogenase iron-sulfur subunit: fdhH (Achr_37950); formate dehydrogenase subunit gamma: fdhI (Achr_37940).
  Formyl-CoA + Oxalate <=> Oxalyl-CoA + Formate. Formyl-CoA + Oxalate <=> Formate + Oxalyl-CoA (R07290, EC 2.8.3.16). Catalysed by formyl-CoA transferase: Achr_10840.
  4-Guanidinobutanal <=> 4-Guanidinobutanoate. 4-Guanidinobutanal + NAD+ + H2O <=> 4-Guanidinobutanoate + NADH + H+ (R03177, EC 1.2.1.54). Catalysed by 4-guanidinobutyraldehyde dehydrogenase / NAD-dependent aldehyde dehydrogenase: aldH (Achr_37390).
  Indole <=> L-Tryptophan. L-Serine + Indole <=> L-Tryptophan + H2O (R00674, EC 4.2.1.20). Catalysed by tryptophan synthase alpha chain: trpA; tryptophan synthase beta chain: trpB.
  3-Dehydroshikimate <=> Shikimate. Shikimate + NAD+ <=> 3-Dehydroshikimate + NADH + H+ (R06847, EC 1.1.1.24). Catalysed by quinate/shikimate dehydrogenase (NAD+): Achr_12150.
  Pyridoxal phosphate <=> Pyridoxamine phosphate. Pyridoxamine phosphate + H2O + Oxygen <=> Pyridoxal phosphate + Ammonia + Hydrogen peroxide (R00277, EC 1.4.3.5). Catalysed by pyridoxamine 5'-phosphate oxidase: pdxH2.
  D-Glucono-1,5-lactone <=> D-Glucose. D-Glucose + Quinone <=> D-Glucono-1,5-lactone + Hydroquinone (R00305, EC 1.1.5.9). Catalysed by glucose dehydrogenase: Achr_21960.
  D-Glucono-1,5-lactone <=> D-Glucose. D-Glucose + Ubiquinone <=> D-Glucono-1,5-lactone + Ubiquinol (R06620, EC 1.1.5.2). Catalysed by quinoprotein glucose dehydrogenase: gcd (Achr_10330).
  D-Gluconic acid <=> 6-Phospho-D-gluconate. ATP + D-Gluconic acid <=> ADP + 6-Phospho-D-gluconate (R01737, EC 2.7.1.12). Catalysed by gluconokinase: Achr_24000.
  O-Phospho-L-serine <=> L-Cysteine. O-Phospho-L-serine + Hydrogen sulfide <=> L-Cysteine + Orthophosphate (R07274, EC 2.5.1.47). Catalysed by cysteine synthase: cysK.
  Tryptamine <=> Indole-3-acetaldehyde. Tryptamine + H2O + Oxygen <=> Indole-3-acetaldehyde + Ammonia + Hydrogen peroxide (R02173, EC 1.4.3.4). Catalysed by monoamine oxidase: Achr_38230.
  3-Hydroxy-9,10-secoandrosta-1,3,5(10)-triene-9,17-dione <=> 3,4-Dihydroxy-9,10-secoandrosta-1,3,5(10)-triene-9,17-dione. 3-Hydroxy-9,10-secoandrosta-1,3,5(10)-triene-9,17-dione + Reduced FMN + Oxygen <=> 3,4-Dihydroxy-9,10-secoandrosta-1,3,5(10)-triene-9,17-dione + FMN + H2O (R09819, EC 1.14.14.12). Catalysed by 3-hydroxy-9,10-secoandrosta-1,3,5(10)-triene-9,17-dione monooxygenase: Achr_27810.
  Thymine <=> Thymidine. Thymidine + Orthophosphate <=> Thymine + 2-Deoxy-D-ribose 1-phosphate (R01570, EC 2.4.2.2). Catalysed by purine/pyrimidine-nucleoside phosphorylase: Achr_18000.
  dTTP <=> dTMP. dTTP + H2O <=> dTMP + Diphosphate (R11323, EC 3.6.1.9, 3.6.1.-). Catalysed by nucleoside triphosphate diphosphatase: mazG; nucleoside triphosphate pyrophosphatase: maf.
  dTMP <=> Thymine. dTMP + H2O <=> Thymine + 2-Deoxy-D-ribose 1-phosphate (R12956, EC 3.2.2.10). Catalysed by pyrimidine/purine-5'-nucleotide nucleosidase: Achr_21720.
  Thymidine <=> dTMP. dTMP + H2O <=> Thymidine + Orthophosphate (R01569, EC 3.1.3.5). Catalysed by 5'-nucleotidase: Achr_500; 5'/3'-nucleotidase: surE.
  7,8-Diaminononanoate <=> 8-Amino-7-(carboxyamino)nonanoate. 7,8-Diaminononanoate + CO2 <=> 8-Amino-7-(carboxyamino)nonanoate (R12933, EC 6.3.3.3). Catalysed by dethiobiotin synthetase: bioD.
  3-Hydroxypimeloyl-CoA <=> 3-Oxopimeloyl-CoA. 3-Hydroxypimeloyl-CoA + NAD+ <=> 3-Oxopimeloyl-CoA + NADH + H+ (R05305, EC 1.1.1.35). Catalysed by 3-hydroxyacyl-CoA dehydrogenase / enoyl-CoA hydratase / 3-hydroxybutyryl-CoA epimerase / enoyl-CoA isomerase: Achr_26410, fadB.
  3-Oxopimeloyl-CoA <=> Glutaryl-CoA. 3-Oxopimeloyl-CoA + CoA <=> Glutaryl-CoA + Acetyl-CoA (R05586, EC 2.3.1.16). Catalysed by acetyl-CoA acyltransferase: fadA.
  Biotin <=> Biotinyl-5'-AMP. ATP + Biotin <=> Diphosphate + Biotinyl-5'-AMP (R01074, EC 6.3.4.15). Catalysed by BirA family transcriptional regulator, biotin operon repressor / biotin---[acetyl-CoA-carboxylase] ligase: birA (Achr_35310).
  Biotinyl-5'-AMP <=> Holo-[carboxylase]. Biotinyl-5'-AMP + Apo-[carboxylase] <=> AMP + Holo-[carboxylase] (R05145, EC 6.3.4.15). Catalysed by BirA family transcriptional regulator, biotin operon repressor / biotin---[acetyl-CoA-carboxylase] ligase: birA.
  (S)-Ureidoglycolate <=> Urea. (S)-Ureidoglycolate <=> Glyoxylate + Urea (R00776, EC 4.3.2.3). Catalysed by ureidoglycolate lyase: allA (Achr_24240).
  Urea <=> HCO3-. Urea + 2 H2O <=> HCO3- + 2 Ammonia (R13420, EC 3.5.1.5). Catalysed by urease subunit alpha: ureC (Achr_32270); urease subunit beta: ureB (Achr_32260); urease subunit gamma: ureA (Achr_32250).
  HCO3- <=> CO2. HCO3- + H+ <=> CO2 + H2O (R10092, EC 4.2.1.1). Catalysed by carbonic anhydrase: Achr_360; carbonic anhydrase: Achr_31420.
  alpha-Maltose 1-phosphate <=> Amylose. alpha-Maltose 1-phosphate + Amylose(n) <=> Orthophosphate + Amylose(n+2) (R09994, EC 2.4.99.16). Catalysed by starch synthase (maltosyl-transferring): glgE (Achr_19650).
  Starch <=> alpha-D-Glucose. Starch + H2O <=> D-Glucose + Starch (R01790, EC 3.2.1.3). Catalysed by glucoamylase: Achr_21940, Achr_35970.
  Starch <=> Dextrin. Starch <=> Dextrin + Maltose (R02112, EC 3.2.1.1). Catalysed by maltose alpha-D-glucosyltransferase / alpha-amylase: treS (Achr_19660).
  Maltodextrin <=> Maltose. Maltodextrin + H2O <=> Maltose (R11262, EC 3.2.1.1). Catalysed by maltose alpha-D-glucosyltransferase / alpha-amylase: treS.
  Maltose <=> D-Glucose. Maltose + H2O <=> 2 D-Glucose (R00028, EC 3.2.1.20). Catalysed by alpha-glucosidase: aglA-2, Achr_39810, Achr_40150.
  Maltose <=> alpha,alpha-Trehalose (R01557, EC 5.4.99.16). Catalysed by maltose alpha-D-glucosyltransferase / alpha-amylase: treS.
  Maltose <=> D-Glucose. Amylose + n D-Glucose <=> n Maltose (R05196, EC 2.4.1.25). Catalysed by 4-alpha-glucanotransferase: malQ.
  S-Adenosyl-L-homocysteine <=> S-Inosyl-L-homocysteine. S-Adenosyl-L-homocysteine + H2O <=> S-Inosyl-L-homocysteine + Ammonia (R00193, EC 3.5.4.28). Catalysed by 5-methylthioadenosine/S-adenosylhomocysteine deaminase: Achr_27000.
  Tetrahydrobiopterin <=> 4a-Hydroxytetrahydrobiopterin. L-Phenylalanine + Tetrahydrobiopterin + Oxygen <=> L-Tyrosine + 4a-Hydroxytetrahydrobiopterin (R07211, EC 1.14.16.1). Catalysed by phenylalanine-4-hydroxylase: phhA.
  4a-Hydroxytetrahydrobiopterin <=> Dihydrobiopterin. 4a-Hydroxytetrahydrobiopterin <=> Dihydrobiopterin + H2O (R04734, EC 4.2.1.96). Catalysed by 4a-hydroxytetrahydrobiopterin dehydratase: phhB (Achr_13750).
  Tetrahydrobiopterin <=> 7,8-Dihydrobiopterin. Tetrahydrobiopterin + NADP+ <=> 7,8-Dihydrobiopterin + NADPH + H+ (R11765, EC 1.5.1.3). Catalysed by dihydrofolate reductase: Achr_3960.
  O-Acetyl-L-serine <=> S-Sulfo-L-cysteine. O-Acetyl-L-serine + Thiosulfate <=> S-Sulfo-L-cysteine + Acetate (R03132, EC 2.5.1.144). Catalysed by S-sulfo-L-cysteine synthase (O-acetyl-L-serine-dependent): cysM (Achr_12580).
  Tyramine <=> 4-Hydroxyphenylacetaldehyde. Tyramine + H2O + Oxygen <=> 4-Hydroxyphenylacetaldehyde + Ammonia + Hydrogen peroxide (R02382, EC 1.4.3.4). Catalysed by monoamine oxidase: Achr_38230.
  3-Dehydrosphinganine <=> Oxidized ceramide. 3-Dehydrosphinganine + Acyl-CoA <=> Oxidized ceramide + CoA (R13552, EC 2.3.1.-). Catalysed by bacterial ceramide synthase: Achr_7330.
  Reduced FMN <=> FMN. Reduced FMN + NADP+ <=> FMN + NADPH + H+ (R05706, EC 1.5.1.38). Catalysed by FMN reductase: ssuE.
  Reduced FMN <=> Dimethylbenzimidazole. Reduced FMN + Oxygen <=> Dimethylbenzimidazole + D-Erythrose 4-phosphate + H2O (R09083, EC 1.13.11.79). Catalysed by 5,6-dimethylbenzimidazole synthase: Achr_16200.
  Reduced FMN <=> Prenylated FMNH2. Dimethylallyl phosphate + Reduced FMN <=> Prenylated FMNH2 + Orthophosphate (R11225, EC 2.5.1.129). Catalysed by flavin prenyltransferase: Achr_18790, ubiX.
  S-(Hydroxymethyl)glutathione <=> S-Formylglutathione. S-(Hydroxymethyl)glutathione + NAD+ <=> S-Formylglutathione + NADH + H+ (R06983, EC 1.1.1.284). Catalysed by S-(hydroxymethyl)glutathione dehydrogenase / alcohol dehydrogenase: Achr_11610.
  S-Formylglutathione <=> Formate. S-Formylglutathione + H2O <=> Formate + Glutathione (R00527, EC 3.1.2.12). Catalysed by S-formylglutathione hydrolase: fghA (Achr_11620).
  Molybdoenzyme molybdenum cofactor <=> Guanylyl molybdenum cofactor. Molybdoenzyme molybdenum cofactor + GTP <=> Guanylyl molybdenum cofactor + Diphosphate (R11581, EC 2.7.7.77). Catalysed by molybdenum cofactor guanylyltransferase: mobA (Achr_28610).
  Molybdoenzyme molybdenum cofactor <=> Cytidylyl molybdenum cofactor. Molybdoenzyme molybdenum cofactor + CTP <=> Cytidylyl molybdenum cofactor + Diphosphate (R11582, EC 2.7.7.76). Catalysed by molybdenum cofactor cytidylyltransferase: Achr_21120.
  Dopamine <=> 3,4-Dihydroxyphenylacetaldehyde. Dopamine + H2O + Oxygen <=> 3,4-Dihydroxyphenylacetaldehyde + Ammonia + Hydrogen peroxide (R04300, EC 1.4.3.4). Catalysed by monoamine oxidase: Achr_38230.
  3-Methoxytyramine <=> 3-Methoxy-4-hydroxyphenylacetaldehyde. 3-Methoxytyramine + H2O + Oxygen <=> 3-Methoxy-4-hydroxyphenylacetaldehyde + Hydrogen peroxide + Ammonia (R04890, EC 1.4.3.4). Catalysed by monoamine oxidase: Achr_38230.
  5-Oxoproline <=> L-Glutamate. ATP + 5-Oxoproline + 2 H2O <=> ADP + Orthophosphate + L-Glutamate (R00251, EC 3.5.2.9). Catalysed by 5-oxoprolinase (ATP-hydrolysing) subunit A: Achr_30200; 5-oxoprolinase (ATP-hydrolysing) subunit B: Achr_30190; 5-oxoprolinase (ATP-hydrolysing) subunit C: Achr_30180.
  Propanoate <=> Propanoyl-CoA. ATP + Propanoate + CoA <=> AMP + Diphosphate + Propanoyl-CoA (R00925, EC 6.2.1.1, 6.2.1.17). Catalysed by acetyl-CoA synthetase: Achr_5300; propionyl-CoA synthetase: Achr_31530.
  Propanoate <=> Propanoyl phosphate. ATP + Propanoate <=> ADP + Propanoyl phosphate (R01353, EC 2.7.2.1). Catalysed by acetate kinase: Achr_24480, Achr_40270, Achr_9320.
  D-Tagatose 6-phosphate <=> D-Tagatose 1,6-bisphosphate. D-Tagatose 6-phosphate + ATP <=> D-Tagatose 1,6-bisphosphate + ADP (R03236, EC 2.7.1.11). Catalysed by 6-phosphofructokinase 2: pfkB.
  D-Tagatose 6-phosphate <=> D-Tagatose 1,6-bisphosphate. CTP + D-Tagatose 6-phosphate <=> CDP + D-Tagatose 1,6-bisphosphate (R03237, EC 2.7.1.11). Catalysed by 6-phosphofructokinase 2: pfkB.
  D-Tagatose 6-phosphate <=> D-Tagatose 1,6-bisphosphate. UTP + D-Tagatose 6-phosphate <=> UDP + D-Tagatose 1,6-bisphosphate (R03238, EC 2.7.1.11). Catalysed by 6-phosphofructokinase 2: pfkB.
  D-Tagatose 6-phosphate <=> D-Tagatose 1,6-bisphosphate. ITP + D-Tagatose 6-phosphate <=> IDP + D-Tagatose 1,6-bisphosphate (R03239, EC 2.7.1.11). Catalysed by 6-phosphofructokinase 2: pfkB.
  myo-Inositol 4-phosphate <=> myo-Inositol. myo-Inositol 4-phosphate + H2O <=> myo-Inositol + Orthophosphate (R01186, EC 3.1.3.25). Catalysed by myo-inositol-1(or 4)-monophosphatase: suhB.
  Glycerone <=> Glycerol. Glycerol + NAD+ <=> Glycerone + NADH + H+ (R01034, EC 1.1.1.6). Catalysed by glycerol dehydrogenase: Achr_10370.
  Agmatine <=> N-Carbamoylputrescine. Agmatine + H2O <=> N-Carbamoylputrescine + Ammonia (R01416, EC 3.5.3.12). Catalysed by agmatine deiminase: aguA (Achr_3290).
  N-Carbamoylputrescine <=> Putrescine. N-Carbamoylputrescine + H2O <=> Putrescine + CO2 + Ammonia (R01152, EC 3.5.1.53). Catalysed by N-carbamoylputrescine amidase: Achr_3300.
  4-Aminobutyraldehyde <=> 4-Aminobutanoate. 4-Aminobutyraldehyde + NAD+ + H2O <=> 4-Aminobutanoate + NADH + H+ (R02549, EC 1.2.1.-). Catalysed by 4-guanidinobutyraldehyde dehydrogenase / NAD-dependent aldehyde dehydrogenase: aldH.
  Putrescine <=> 4-Aminobutyraldehyde. Putrescine + Pyruvate <=> 4-Aminobutyraldehyde + L-Alanine (R08714, EC 2.6.1.113). Catalysed by putrescine---pyruvate transaminase: spuC (Achr_3340).
  L-Noradrenaline <=> 3,4-Dihydroxymandelaldehyde. L-Noradrenaline + H2O + Oxygen <=> 3,4-Dihydroxymandelaldehyde + Ammonia + Hydrogen peroxide (R02532, EC 1.4.3.4). Catalysed by monoamine oxidase: Achr_38230.
  3,4-Dihydroxymandelaldehyde <=> L-Adrenaline. L-Adrenaline + H2O + Oxygen <=> 3,4-Dihydroxymandelaldehyde + Methylamine + Hydrogen peroxide (R02919, EC 1.4.3.4). Catalysed by monoamine oxidase: Achr_38230.
  L-Metanephrine <=> 3-Methoxy-4-hydroxyphenylglycolaldehyde. L-Metanephrine + H2O + Oxygen <=> 3-Methoxy-4-hydroxyphenylglycolaldehyde + Hydrogen peroxide + Methylamine (R04894, EC 1.4.3.4). Catalysed by monoamine oxidase: Achr_38230.
  3,4-Dihydroxymandelaldehyde <=> 3,4-Dihydroxyphenylethyleneglycol. 3,4-Dihydroxyphenylethyleneglycol + NAD+ <=> 3,4-Dihydroxymandelaldehyde + NADH + H+ (R04880, EC 1.1.1.1). Catalysed by S-(hydroxymethyl)glutathione dehydrogenase / alcohol dehydrogenase: Achr_11610; alcohol dehydrogenase, propanol-preferring: Achr_33250, Achr_490; alcohol dehydrogenase: Achr_33240.
  L-Normetanephrine <=> 3-Methoxy-4-hydroxyphenylglycolaldehyde. L-Normetanephrine + H2O + Oxygen <=> 3-Methoxy-4-hydroxyphenylglycolaldehyde + Ammonia + Hydrogen peroxide (R04893, EC 1.4.3.4). Catalysed by monoamine oxidase: Achr_38230.
  Creatinine <=> N-Methylhydantoin. Creatinine + H2O <=> N-Methylhydantoin + Ammonia (R02922, EC 3.5.4.21). Catalysed by cytosine/creatinine deaminase: codA.
  L-Glutamate 5-semialdehyde <=> L-Glutamate. L-Glutamate 5-semialdehyde + NAD+ + H2O <=> L-Glutamate + NADH + H+ (R00245, EC 1.2.1.88). Catalysed by RHH-type transcriptional regulator, proline utilization regulon repressor / proline dehydrogenase / delta 1-pyrroline-5-carboxylate dehydrogenase: putA.
  3'-Phosphoadenylyl sulfate <=> Adenylyl sulfate. 3'-Phosphoadenylyl sulfate + H2O <=> Adenylyl sulfate + Orthophosphate (R00508, EC 3.1.3.7). Catalysed by 3'(2'), 5'-bisphosphate nucleotidase: Achr_35490.
  Raffinose <=> Sucrose. Raffinose + H2O <=> D-Galactose + Sucrose (R01103, EC 3.2.1.22). Catalysed by alpha-galactosidase: melA (Achr_39760); alpha-galactosidase: Achr_39750.
  Raffinose <=> Melibiose. Raffinose + H2O <=> Melibiose + D-Fructose (R02410, EC 3.2.1.26). Catalysed by beta-fructofuranosidase: scrB.
  Melibiose <=> D-Glucose. Melibiose + H2O <=> D-Galactose + D-Glucose (R01101, EC 3.2.1.22). Catalysed by alpha-galactosidase: melA; alpha-galactosidase: Achr_39750.
  Stachyose <=> D-Gal alpha 1->6D-Gal alpha 1->6D-Glucose. Stachyose + H2O <=> D-Gal alpha 1->6D-Gal alpha 1->6D-Glucose + D-Fructose (R03635, EC 3.2.1.26). Catalysed by beta-fructofuranosidase: scrB.
  D-Gal alpha 1->6D-Gal alpha 1->6D-Glucose <=> D-Galactose. D-Gal alpha 1->6D-Gal alpha 1->6D-Glucose + H2O <=> D-Galactose + Melibiose (R05549, EC 3.2.1.22). Catalysed by alpha-galactosidase: melA; alpha-galactosidase: Achr_39750.
  Raffinose <=> Stachyose. Stachyose + H2O <=> Raffinose + D-Galactose (R03634, EC 3.2.1.22). Catalysed by alpha-galactosidase: melA; alpha-galactosidase: Achr_39750.
  sn-Glycerol 3-phosphate <=> Glycerone phosphate. sn-Glycerol 3-phosphate + NAD+ <=> Glycerone phosphate + NADH + H+ (R00842, EC 1.1.1.94). Catalysed by glycerol-3-phosphate dehydrogenase (NAD(P)+): gpsA (Achr_18740).
  sn-Glycerol 3-phosphate <=> Glycerone phosphate. sn-Glycerol 3-phosphate + NADP+ <=> Glycerone phosphate + NADPH + H+ (R00844, EC 1.1.1.94). Catalysed by glycerol-3-phosphate dehydrogenase (NAD(P)+): gpsA.
  sn-Glycerol 3-phosphate <=> Glycerol. ATP + Glycerol <=> ADP + sn-Glycerol 3-phosphate (R00847, EC 2.7.1.30). Catalysed by glycerol kinase: glpK (Achr_6150).
  sn-Glycerol 3-phosphate <=> Glycerone phosphate. sn-Glycerol 3-phosphate + FAD <=> Glycerone phosphate + FADH2 (R00848, EC 1.1.5.3). Catalysed by glycerol-3-phosphate dehydrogenase: glpD (Achr_28800), glpD (Achr_6140); glycerol-3-phosphate dehydrogenase subunit C: Achr_4250.
  sn-Glycerol 3-phosphate <=> 1-Acyl-sn-glycerol 3-phosphate. Acyl phosphate + sn-Glycerol 3-phosphate <=> 1-Acyl-sn-glycerol 3-phosphate + Orthophosphate (R12241, EC 2.3.1.275). Catalysed by acyl phosphate:glycerol-3-phosphate acyltransferase: Achr_4680.
  1,2-Diacyl-sn-glycerol <=> Phosphatidate. ATP + 1,2-Diacyl-sn-glycerol <=> ADP + Phosphatidate (R02240, EC 2.7.1.107). Catalysed by diacylglycerol kinase (ATP): Achr_17580.
  3-(Methylthio)propanoate <=> 1,2-Dihydroxy-5-(methylthio)pent-1-en-3-one. 1,2-Dihydroxy-5-(methylthio)pent-1-en-3-one + Oxygen <=> 3-(Methylthio)propanoate + Formate + CO (R07363, EC 1.13.11.53). Catalysed by 1,2-dihydroxy-3-keto-5-methylthiopentene dioxygenase: Achr_22760.
  1-Aminocyclopropane-1-carboxylate <=> 2-Oxobutanoate. 1-Aminocyclopropane-1-carboxylate + H2O <=> 2-Oxobutanoate + Ammonia (R00997, EC 3.5.99.7). Catalysed by 1-aminocyclopropane-1-carboxylate deaminase: Achr_14310.
  Phytic acid <=> D-myo-Inositol 1,2,4,5,6-pentakisphosphate. Phytic acid + H2O <=> D-myo-Inositol 1,2,4,5,6-pentakisphosphate + Orthophosphate (R03371, EC 3.1.3.8). Catalysed by 3-phytase: Achr_36150.
  Lactosylceramide <=> Globotriaosylceramide. H2O + Globotriaosylceramide <=> D-Galactose + Lactosylceramide (R05961, EC 3.2.1.22). Catalysed by alpha-galactosidase: melA; alpha-galactosidase: Achr_39750.
  Ethanolamine <=> Acetaldehyde. Ethanolamine <=> Acetaldehyde + Ammonia (R00749, EC 4.3.1.7). Catalysed by ethanolamine ammonia-lyase large subunit: eutB (Achr_32230); ethanolamine ammonia-lyase small subunit: eutC (Achr_32220).
  CDP-diacylglycerol <=> Phosphatidylglycerophosphate. CDP-diacylglycerol + sn-Glycerol 3-phosphate <=> CMP + Phosphatidylglycerophosphate (R01801, EC 2.7.8.5). Catalysed by CDP-diacylglycerol---glycerol-3-phosphate 3-phosphatidyltransferase: pgsA (Achr_20100), Achr_5890.
  Phosphatidylglycerophosphate <=> Phosphatidylglycerol. Phosphatidylglycerophosphate + H2O <=> Phosphatidylglycerol + Orthophosphate (R02029, EC 3.1.3.27). Catalysed by phosphatidylglycerophosphatase A: pgpA (Achr_34480).
  CDP-diacylglycerol + Phosphatidylglycerol <=> Cardiolipin. Phosphatidylglycerol + CDP-diacylglycerol <=> Cardiolipin + CMP (R02030, EC 2.7.8.41). Catalysed by cardiolipin synthase (CMP-forming): Achr_12740.
  Cardiolipin <=> Phosphatidylglycerol. 2 Phosphatidylglycerol <=> Cardiolipin + Glycerol (R07390, EC 2.7.8.-). Catalysed by cardiolipin synthase A/B: Achr_19890, cls (Achr_35530), family.
  Cardiolipin <=> Phosphatidylglycerol. Phosphatidylglycerol + Phosphatidylethanolamine <=> Cardiolipin + Ethanolamine (R11062, EC 2.7.8.-). Catalysed by cardiolipin synthase C: Achr_37370.
  D-Glucose 6-phosphate <=> D-Glucose. ATP + D-Glucose <=> ADP + D-Glucose 6-phosphate (R00299, EC 2.7.1.2). Catalysed by glucokinase: glk2, Achr_37700, glk.
  D-Glucose 6-phosphate <=> D-Fructose 6-phosphate (R00771, EC 5.3.1.9). Catalysed by glucose-6-phosphate isomerase: pgi, Achr_25900, Achr_7920.
  Glutathione <=> Cys-Gly. Glutathione + H2O <=> Cys-Gly + L-Glutamate (R00494, EC 3.4.19.13). Catalysed by gamma-glutamyltranspeptidase / glutathione hydrolase: Achr_4260.
  Cys-Gly <=> Glycine + L-Cysteine. Cys-Gly + H2O <=> L-Cysteine + Glycine (R00899, EC 3.4.11.1, 3.4.11.2). Catalysed by leucyl aminopeptidase: pepA (Achr_30720); aminopeptidase N: pepN (Achr_14480).
  Glutathione <=> (5-L-Glutamyl)-L-amino acid. Glutathione + L-Amino acid <=> Cys-Gly + (5-L-Glutamyl)-L-amino acid (R01262, EC 2.3.2.2). Catalysed by gamma-glutamyltranspeptidase / glutathione hydrolase: Achr_4260.
  Glutathione <=> R-S-Glutathione. RX + Glutathione <=> Halide + R-S-Glutathione (R03522, EC 2.5.1.18). Catalysed by glutathione S-transferase: Achr_23950, Achr_29300, Achr_3420.
  R-S-Glutathione <=> R-S-Cysteinylglycine. R-S-Glutathione + H2O <=> R-S-Cysteinylglycine + L-Glutamate (R03916, EC 2.3.2.2). Catalysed by gamma-glutamyltranspeptidase / glutathione hydrolase: Achr_4260.
  R-S-Cysteinylglycine <=> S-Substituted L-cysteine. R-S-Cysteinylglycine + H2O <=> S-Substituted L-cysteine + Glycine (R04951, EC 3.4.11.1, 3.4.11.2). Catalysed by leucyl aminopeptidase: pepA; aminopeptidase N: pepN.
  Glutathione disulfide <=> Glutathione. 2 Glutathione + NADP+ <=> Glutathione disulfide + NADPH + H+ (R00115, EC 1.8.1.7). Catalysed by glutathione reductase (NADPH): gor (Achr_20050).

Name of this pathway: Metabolic pathways - Azotobacter chroococcum
KEGG pathway acx01100
